AGORA 1.03 Bacteroides uniformis ATCC 8492: Glycine, serine, alanine, and threonine metabolism
Organism: Bacteroides uniformis ATCC 8492
19 reactions and 23 genes.

reaction | equation | compartment | EC | gene rule | PMID
ASPKi: aspartate kinase, irreversible | L-aspartate(1-) + ATP => 4-Phospho-L-aspartate + ADP | cytosol | - | 411479.10.peg.2440 or 411479.10.peg.3812 or 411479.10.peg.526 | -
ASAD: aspartate-semialdehyde dehydrogenase | L-Aspartate 4-semialdehyde + NADP+ + phosphate <=> 4-Phospho-L-aspartate + H+ + NADPH | cytosol | 1.2.1.11 | 411479.10.peg.624 | -
CHOLSH: Choline sulfate sulfohydrolase | Choline sulfate + H2O => Choline + H+ + sulfate | cytosol | 3.1.6.6 | 411479.1.peg.1206 or 411479.1.peg.3419 | -
HSDx: homoserine dehydrogenase (NADH) | L-homoserine + NAD+ <=> L-Aspartate 4-semialdehyde + H+ + NADH | cytosol | - | 411479.10.peg.2440 | -
HSDy: homoserine dehydrogenase (NADPH) | L-homoserine + NADP+ <=> L-Aspartate 4-semialdehyde + H+ + NADPH | cytosol | 1.1.1.3 | 411479.10.peg.2440 | -
HSK: homoserine kinase | ATP + L-homoserine => ADP + H+ + O-phosphonato-L-homoserine(2-) | cytosol | 2.7.1.39 | 411479.10.peg.2069 or 411479.10.peg.2439 | -
THRS: Threonine Synthase | H2O + O-phosphonato-L-homoserine(2-) => phosphate + L-threonine | cytosol | 4.2.3.1 | 411479.10.peg.2438 | -
THRAr: Threonine Aldolase | L-threonine <=> acetaldehyde + Glycine | cytosol | - | 411479.10.peg.1335 | -
GCCa: glycine-cleavage complex | Glycine + H+ + Lipoylprotein => S-Aminomethyldihydrolipoylprotein + CO2 | cytosol | 1.4.4.2 | 411479.1.peg.2301 | -
GCCb: glycine cleavage complex | S-Aminomethyldihydrolipoylprotein + 5,6,7,8-Tetrahydrofolate => Dihydrolipolprotein + 5,10-Methylenetetrahydrofolate + Ammonium | cytosol | 2.1.2.10 | 411479.1.peg.1634 and 411479.1.peg.3414 | -
GCCc: glycine-cleavage complex | Dihydrolipolprotein + NAD+ => H+ + Lipoylprotein + NADH | cytosol | 1.8.1.4 | (411479.1.peg.2301 and 411479.1.peg.3414) or 411479.1.peg.3414 or 411479.1.peg.781 | -
GHMT2r: Glycine Hydroxymethyltransferase, Reversible | L-serine + 5,6,7,8-Tetrahydrofolate <=> Glycine + H2O + 5,10-Methylenetetrahydrofolate | cytosol | 2.1.2.1 | 411479.10.peg.2708 | -
GLYAT: glycine C-acetyltransferase | Acetyl-CoA + Glycine <=> L-2-amino-3-oxobutanoic acid + CoA | cytosol | 2.3.1.29, 2.3.1.37 | 411479.10.peg.2128 or 411479.10.peg.3808 | -
AOBUTDs: L-2-amino-3-oxobutanoate decarboxylation (spontaneous) | L-2-amino-3-oxobutanoic acid + H+ => ammonioacetone + CO2 | cytosol | 1.1.1.381 | - | -
APPLDH: aminopropanol dehydrogenase | ammonioacetone + H+ + NADH => 1-Aminopropan-2-ol + NAD+ | cytosol | - | - | -
THRD: L-threonine dehydrogenase | NAD+ + L-threonine => L-2-amino-3-oxobutanoic acid + H+ + NADH | cytosol | 1.1.1.103 | 411479.10.peg.3806 | -
PGCDr: 3-Phospho-D-glycerateNAD+ 2-oxidoreductase | 3-Phospho-D-glycerate + NAD+ <=> 3-phosphonatooxypyruvate(3-) + H+ + NADH | cytosol | - | 411479.10.peg.2279 or 411479.10.peg.2361 | -
PSERT: Phosphoserine Transaminase | 3-phosphonatooxypyruvate(3-) + L-glutamate(1-) => 2-Oxoglutarate + O-Phospho-L-serine | cytosol | 2.6.1.52 | 411479.10.peg.2278 or 411479.10.peg.2911 | -
PSP_L: Phosphoserine Phosphatase (L-Serine) | H2O + O-Phospho-L-serine => phosphate + L-serine | cytosol | 3.1.3.3 | 411479.10.peg.904 | -

Genes: 411479.10.peg.624, 411479.10.peg.2440, 411479.10.peg.3812, 411479.10.peg.526, 411479.1.peg.1206, 411479.1.peg.3419, 411479.1.peg.2301, 411479.1.peg.1634, 411479.1.peg.3414, 411479.1.peg.781, 411479.10.peg.2708, 411479.10.peg.2128, 411479.10.peg.3808, 411479.10.peg.2069, 411479.10.peg.2439, 411479.10.peg.2279, 411479.10.peg.2361, 411479.10.peg.2278, 411479.10.peg.2911, 411479.10.peg.904, 411479.10.peg.1335, 411479.10.peg.3806, 411479.10.peg.2438